A KEGG organism pathway
Organism: Clostridium pasteurianum BC1 (Prokaryotes > Bacteria > Clostridia > Clostridium)
Projected from a reference pathway through KEGG orthologs, so not all of it need apply to this organism.

## Reactions
2-Hydroxymuconate <=> gamma-Oxalocrotonate (R03966, EC 5.3.2.6). Catalysed by 4-oxalocrotonate tautomerase: Clopa_0731, Clopa_1073, Clopa_1075.
4-Hydroxy-2-oxopentanoate => Pyruvate + Acetaldehyde. Acetaldehyde + Pyruvate <=> 4-Hydroxy-2-oxopentanoate (R00750, EC 4.1.3.39). Catalysed by 4-hydroxy 2-oxovalerate aldolase: Clopa_0658, Clopa_1159.
Acetaldehyde => Acetyl-CoA. Acetaldehyde + CoA + NAD+ <=> Acetyl-CoA + NADH + H+ (R00228, EC 1.2.1.10). Catalysed by acetaldehyde dehydrogenase / alcohol dehydrogenase: Clopa_1347, Clopa_1400, Clopa_1767.
2-Hydroxy-5-methyl-cis,cis-muconate <=> 2-Oxo-5-methyl-cis-muconate (R05389, EC 5.3.2.6). Catalysed by 4-oxalocrotonate tautomerase: Clopa_0731, Clopa_1073, Clopa_1075.
2-Carboxy-2,5-dihydro-5-oxofuran-2-acetate => 2-Oxo-2,3-dihydrofuran-5-acetate. 2-Carboxy-2,5-dihydro-5-oxofuran-2-acetate <=> 2-Oxo-2,3-dihydrofuran-5-acetate + CO2 (R03470, EC 4.1.1.44). Catalysed by 4-carboxymuconolactone decarboxylase: Clopa_2708, Clopa_3876.
1-Hydroxymethylnaphthalene => 1-Naphthaldehyde. 1-Hydroxymethylnaphthalene + NAD+ <=> 1-Naphthaldehyde + NADH + H+ (R06917, EC 1.1.1.1). Catalysed by acetaldehyde dehydrogenase / alcohol dehydrogenase: Clopa_1347, Clopa_1400, Clopa_1767.
(2-Naphthyl)methanol => 2-Naphthaldehyde. (2-Naphthyl)methanol + NAD+ <=> 2-Naphthaldehyde + NADH + H+ (R06927, EC 1.1.1.1). Catalysed by acetaldehyde dehydrogenase / alcohol dehydrogenase: Clopa_1347, Clopa_1400, Clopa_1767.

Name of this pathway: Degradation of aromatic compounds - Clostridium pasteurianum BC1
KEGG pathway cpas01220
Class: Pathway map
